A KEGG organism pathway
Organism: Streptomyces sp. MOE7 (Prokaryotes > Bacteria > Actinomycetota > Streptomyces)
The steps and any description are KEGG's general ones. This genome's genes are matched to them by orthology.

Reaction sequence 1:
Step 1: L-Ornithine <=> L-Glutamate 5-semialdehyde. L-Ornithine + 2-Oxoglutarate <=> L-Glutamate 5-semialdehyde + L-Glutamate (R00667, EC 2.6.1.13). Catalysed by ornithine--oxo-acid transaminase: STRMOE7_23980, STRMOE7_21100, STRMOE7_31900.
Step 2: L-Glutamate 5-semialdehyde <=> (S)-1-Pyrroline-5-carboxylate. L-Glutamate 5-semialdehyde <=> (S)-1-Pyrroline-5-carboxylate + H2O (R03314). Non-enzymatic.
Step 3: (S)-1-Pyrroline-5-carboxylate <=> L-Proline. L-Proline + NAD+ <=> (S)-1-Pyrroline-5-carboxylate + NADH + H+ (R01248, EC 1.5.1.2). Catalysed by pyrroline-5-carboxylate reductase: STRMOE7_22305. Alternatively: L-Proline + NADP+ <=> (S)-1-Pyrroline-5-carboxylate + NADPH + H+ (R01251, EC 1.5.1.2). Catalysed by pyrroline-5-carboxylate reductase: STRMOE7_22305.
Step 4: L-Proline => (S)-1-Pyrroline-5-carboxylate. L-Proline + Quinone <=> (S)-1-Pyrroline-5-carboxylate + Hydroquinone (R01253, EC 1.5.5.2). Catalysed by proline dehydrogenase: STRMOE7_27100.

Reaction sequence 2:
Step 1: L-Glutamate => L-Glutamyl 5-phosphate. ATP + L-Glutamate <=> ADP + L-Glutamyl 5-phosphate (R00239, EC 2.7.2.11). Catalysed by glutamate 5-kinase: STRMOE7_13765.
Step 2: L-Glutamyl 5-phosphate => L-Glutamate 5-semialdehyde. L-Glutamate 5-semialdehyde + Orthophosphate + NADP+ <=> L-Glutamyl 5-phosphate + NADPH + H+ (R03313, EC 1.2.1.41). Catalysed by glutamate-5-semialdehyde dehydrogenase: STRMOE7_13755.
Step 3: L-Glutamate 5-semialdehyde <=> (S)-1-Pyrroline-5-carboxylate. L-Glutamate 5-semialdehyde <=> (S)-1-Pyrroline-5-carboxylate + H2O (R03314). Non-enzymatic.
Step 4: (S)-1-Pyrroline-5-carboxylate <=> L-Proline. Reaction R01251 (STRMOE7_22305), as in step 3 of reaction sequence 1.

Reaction sequence 3 (genes listed for only part of it):
Step 1: Putrescine => N-Acetylputrescine. Reaction R01156. No gene is listed for this step.
Step 2: N-Acetylputrescine => N4-Acetylaminobutanal. N-Acetylputrescine + H2O + Oxygen <=> N4-Acetylaminobutanal + Ammonia + Hydrogen peroxide (R04025, EC 1.4.3.4). Catalysed by monoamine oxidase: STRMOE7_33755.
Step 3: N4-Acetylaminobutanal => 4-Acetamidobutanoate. N4-Acetylaminobutanal + NAD+ + H2O <=> 4-Acetamidobutanoate + NADH + H+ (R05050, EC 1.2.1.3). Catalysed by aldehyde dehydrogenase (NAD+): STRMOE7_31270, STRMOE7_24350, STRMOE7_09290, STRMOE7_21880, STRMOE7_12450.
Step 4: 4-Acetamidobutanoate => 4-Aminobutanoate. Reaction R01987. No gene is listed for this step.

Reaction sequence 4 (genes listed for only part of it):
Step 1: L-Arginine => L-Ornithine. L-Arginine + H2O <=> L-Ornithine + Urea (R00551, EC 3.5.3.1). Catalysed by arginase: STRMOE7_31240. Alternatively: L-Arginine + 2 H2O <=> L-Ornithine + CO2 + 2 Ammonia (R13308, EC 3.5.3.27). Catalysed by arginine dihydrolase: STRMOE7_21105, STRMOE7_12210.
Step 2: L-Ornithine => Putrescine. Reaction R00670. No gene is listed for this step.

Further reactions:
L-Arginine => Agmatine. L-Arginine <=> Agmatine + CO2 (R00566, EC 4.1.1.19). Catalysed by arginine decarboxylase: STRMOE7_36820.
L-Glutamate 5-semialdehyde => L-Glutamate. L-Glutamate 5-semialdehyde + NADP+ + H2O <=> L-Glutamate + NADPH + H+ (R13148, EC 1.2.1.88). Catalysed by 1-pyrroline-5-carboxylate dehydrogenase: STRMOE7_27105.
4-Guanidinobutanamide => 4-Guanidinobutanoate. 4-Guanidinobutanamide + H2O <=> 4-Guanidinobutanoate + Ammonia (R03180, EC 3.5.1.4). Catalysed by amidase: STRMOE7_00645, STRMOE7_28295, STRMOE7_31660, STRMOE7_09250, STRMOE7_30910.
Agmatine => N-Carbamoylputrescine. Agmatine + H2O <=> N-Carbamoylputrescine + Ammonia (R01416, EC 3.5.3.12). Catalysed by agmatine deiminase: STRMOE7_03665, STRMOE7_27140.
4-Aminobutyraldehyde => 4-Aminobutanoate. 4-Aminobutyraldehyde + NADP+ + H2O <=> 4-Aminobutanoate + NADPH + H+ (R01986, EC 1.2.1.3). Catalysed by aldehyde dehydrogenase (NAD+): STRMOE7_31270, STRMOE7_24350, STRMOE7_09290, STRMOE7_21880, STRMOE7_12450.
4-Aminobutyraldehyde => 4-Aminobutanoate. 4-Aminobutyraldehyde + NAD+ + H2O <=> 4-Aminobutanoate + NADH + H+ (R02549, EC 1.2.1.3). Catalysed by aldehyde dehydrogenase (NAD+): STRMOE7_31270, STRMOE7_24350, STRMOE7_09290, STRMOE7_21880, STRMOE7_12450.
Putrescine => N-Acetylputrescine. Acetyl-CoA + Putrescine <=> CoA + N-Acetylputrescine (R01154, EC 2.3.1.57). Catalysed by diamine N-acetyltransferase: STRMOE7_16650.
Creatinine <=> Creatine. Creatinine + H2O <=> Creatine (R01884, EC 3.5.2.10). Catalysed by creatinine amidohydrolase: STRMOE7_05570.
Creatinine => N-Methylhydantoin. Creatinine + H2O <=> N-Methylhydantoin + Ammonia (R02922, EC 3.5.4.21). Catalysed by cytosine/creatinine deaminase: STRMOE7_17785; cytosine/creatinine deaminase: STRMOE7_18210.
L-Glutamate 5-semialdehyde => L-Glutamate. L-Glutamate 5-semialdehyde + NAD+ + H2O <=> L-Glutamate + NADH + H+ (R00245, EC 1.2.1.88). Catalysed by 1-pyrroline-5-carboxylate dehydrogenase: STRMOE7_27105.
(S)-1-Pyrroline-5-carboxylate => L-Glutamate. (S)-1-Pyrroline-5-carboxylate + NAD+ + 2 H2O <=> L-Glutamate + NADH + H+ (R00707, EC 1.2.1.88). Catalysed by 1-pyrroline-5-carboxylate dehydrogenase: STRMOE7_27105.
L-1-Pyrroline-3-hydroxy-5-carboxylate => Hydroxyproline. Hydroxyproline + NAD+ <=> L-1-Pyrroline-3-hydroxy-5-carboxylate + NADH + H+ (R03291, EC 1.5.1.2). Catalysed by pyrroline-5-carboxylate reductase: STRMOE7_22305.
L-1-Pyrroline-3-hydroxy-5-carboxylate => Hydroxyproline. Hydroxyproline + NADP+ <=> L-1-Pyrroline-3-hydroxy-5-carboxylate + NADPH + H+ (R03293, EC 1.5.1.2). Catalysed by pyrroline-5-carboxylate reductase: STRMOE7_22305.
L-4-Hydroxyglutamate semialdehyde => L-erythro-4-Hydroxyglutamate. L-erythro-4-Hydroxyglutamate + NADH + H+ <=> L-4-Hydroxyglutamate semialdehyde + NAD+ + H2O (R05051, EC 1.2.1.88). Catalysed by 1-pyrroline-5-carboxylate dehydrogenase: STRMOE7_27105.
L-erythro-4-Hydroxyglutamate => (4R)-4-Hydroxy-2-oxoglutarate. L-erythro-4-Hydroxyglutamate + 2-Oxoglutarate <=> (4R)-4-Hydroxy-2-oxoglutarate + L-Glutamate (R05052, EC 2.6.1.1). Catalysed by aspartate aminotransferase: STRMOE7_04700, STRMOE7_17745.
L-1-Pyrroline-3-hydroxy-5-carboxylate => L-erythro-4-Hydroxyglutamate. L-1-Pyrroline-3-hydroxy-5-carboxylate + NAD+ + 2 H2O <=> L-erythro-4-Hydroxyglutamate + NADH + H+ (R04444, EC 1.2.1.88). Catalysed by 1-pyrroline-5-carboxylate dehydrogenase: STRMOE7_27105.
L-1-Pyrroline-3-hydroxy-5-carboxylate => L-erythro-4-Hydroxyglutamate. L-1-Pyrroline-3-hydroxy-5-carboxylate + NADP+ + 2 H2O <=> L-erythro-4-Hydroxyglutamate + NADPH + H+ (R04445, EC 1.2.1.88). Catalysed by 1-pyrroline-5-carboxylate dehydrogenase: STRMOE7_27105.
L-Proline <=> D-Proline (R01255, EC 5.1.1.4). Catalysed by proline racemase: STRMOE7_04640.
D-Proline => 1-Pyrroline-2-carboxylate. D-Proline + Oxygen <=> 1-Pyrroline-2-carboxylate + Hydrogen peroxide (R02894, EC 1.4.3.3). Catalysed by D-amino-acid oxidase: STRMOE7_31745.
Peptide => L-Proline. Peptide + H2O <=> L-Proline + Peptide (R00135, EC 3.4.11.5). Catalysed by proline iminopeptidase: STRMOE7_06005, STRMOE7_15250.

Other genes on the map:
STRMOE7_14440: agmatinase [K25365; EC 3.5.3.7, 3.5.3.10]

This pathway is Arginine and proline metabolism - Streptomyces sp. MOE7.
KEGG pathway stro00330
Class: Metabolism > Amino acid metabolism

Modules complete in this genome:
GABA biosynthesis, eukaryotes, putrescine => GABA (M00135)
Proline biosynthesis, glutamate => proline (M00015)
Proline degradation, proline => glutamate (M00970)
Proline metabolism (M00972)
